A KEGG organism pathway
Organism: Superficieibacter sp. HKU1 (Prokaryotes > Bacteria > Enterobacteria > Superficieibacter) (part 1 of 3)
Derived from the reference map by orthology, which does not show that the pathway is active here.

[Reaction sequence 1]
(1) L-Glutamate <=> L-Glutamyl-tRNA(Glu). tRNA(Glu) + L-Glutamate + ATP <=> L-Glutamyl-tRNA(Glu) + Diphosphate + AMP (R05578, EC 6.1.1.17). Catalysed by glutamyl-tRNA synthetase: gltX (P0H77_15300).
(2) L-Glutamyl-tRNA(Glu) <=> (S)-4-Amino-5-oxopentanoate. L-Glutamyl-tRNA(Glu) + NADPH + H+ <=> (S)-4-Amino-5-oxopentanoate + tRNA(Glu) + NADP+ (R04109, EC 1.2.1.70). Catalysed by glutamyl-tRNA reductase: hemA (P0H77_12295).
(3) (S)-4-Amino-5-oxopentanoate <=> 5-Aminolevulinate. 5-Aminolevulinate <=> (S)-4-Amino-5-oxopentanoate (R02272, EC 5.4.3.8). Catalysed by glutamate-1-semialdehyde 2,1-aminomutase: hemL (P0H77_04975).
(4) 5-Aminolevulinate <=> Porphobilinogen. 2 5-Aminolevulinate <=> Porphobilinogen + 2 H2O (R00036, EC 4.2.1.24). Catalysed by porphobilinogen synthase: hemB (P0H77_05725).
(5) Porphobilinogen <=> Hydroxymethylbilane. 4 Porphobilinogen + H2O <=> Hydroxymethylbilane + 4 Ammonia (R00084, EC 2.5.1.61). Catalysed by hydroxymethylbilane synthase: hemC (P0H77_21885).
(6) Hydroxymethylbilane <=> Uroporphyrinogen III. Hydroxymethylbilane <=> Uroporphyrinogen III + H2O (R03165, EC 4.2.1.75). Catalysed by uroporphyrinogen-III synthase: hemD (P0H77_21890).
(7) Uroporphyrinogen III <=> Coproporphyrinogen III. Uroporphyrinogen III <=> Coproporphyrinogen III + 4 CO2 (R03197, EC 4.1.1.37). Catalysed by uroporphyrinogen decarboxylase: hemE (P0H77_21485).
(8) Coproporphyrinogen III <=> Protoporphyrinogen IX. Coproporphyrinogen III + Oxygen <=> Protoporphyrinogen IX + 2 CO2 + 2 H2O (R03220, EC 1.3.3.3). Catalysed by coproporphyrinogen III oxidase: hemF (P0H77_15445). Alternatively: Coproporphyrinogen III + 2 S-Adenosyl-L-methionine <=> Protoporphyrinogen IX + 2 CO2 + 2 L-Methionine + 2 5'-Deoxyadenosine (R06895, EC 1.3.98.3). Catalysed by oxygen-independent coproporphyrinogen III oxidase: hemN (P0H77_22860).
(9) Protoporphyrinogen IX <=> Protoporphyrin. Protoporphyrinogen IX + 3 Quinone <=> Protoporphyrin + 3 Hydroquinone (R09489, EC 1.3.5.3). Catalysed by menaquinone-dependent protoporphyrinogen oxidase: hemG (P0H77_21660).
(10) Protoporphyrin <=> Heme. Protoporphyrin + Fe2+ <=> Heme + 2 H+ (R00310, EC 4.98.1.1). Catalysed by protoporphyrin/coproporphyrin ferrochelatase: hemH (P0H77_06340).

[Reaction sequence 2]
(1) Pyruvate <=> (S)-2-Acetolactate. (S)-2-Acetolactate + CO2 <=> 2 Pyruvate (R00226, EC 2.2.1.6). Catalysed by acetolactate synthase I/II/III large subunit: ilvB (P0H77_00155), ilvI (P0H77_04535), ilvG (P0H77_22110); acetolactate synthase I/III small subunit: ilvN (P0H77_00160), ilvN (P0H77_04540); acetolactate synthase II small subunit: ilvM (P0H77_22105).
(2) (S)-2-Acetolactate <=> 3-Hydroxy-3-methyl-2-oxobutanoic acid (R05071, EC 1.1.1.86). Catalysed by ketol-acid reductoisomerase: ilvC (P0H77_22070).
(3) 3-Hydroxy-3-methyl-2-oxobutanoic acid <=> (R)-2,3-Dihydroxy-3-methylbutanoate. (R)-2,3-Dihydroxy-3-methylbutanoate + NADP+ <=> 3-Hydroxy-3-methyl-2-oxobutanoic acid + NADPH + H+ (R04440, EC 1.1.1.86). Catalysed by ketol-acid reductoisomerase: ilvC.
* Alternative to steps 2-3: (S)-2-Acetolactate => (R)-2,3-Dihydroxy-3-methylbutanoate. (R)-2,3-Dihydroxy-3-methylbutanoate + NADP+ <=> (S)-2-Acetolactate + NADPH + H+ (R04439, EC 1.1.1.86). Catalysed by ketol-acid reductoisomerase: ilvC.
(4) (R)-2,3-Dihydroxy-3-methylbutanoate <=> 3-Methyl-2-oxobutanoic acid. (R)-2,3-Dihydroxy-3-methylbutanoate <=> 3-Methyl-2-oxobutanoic acid + H2O (R04441, EC 4.2.1.9). Catalysed by dihydroxy-acid dehydratase: ilvD (P0H77_22095).
(5) 3-Methyl-2-oxobutanoic acid <=> L-Valine. L-Valine + 2-Oxoglutarate <=> 3-Methyl-2-oxobutanoic acid + L-Glutamate (R01214, EC 2.6.1.42). Catalysed by branched-chain amino acid aminotransferase: P0H77_22100.
(6) New starting compound: 2-Oxobutanoate <=> (S)-2-Aceto-2-hydroxybutanoate. Pyruvate + 2-Oxobutanoate <=> (S)-2-Aceto-2-hydroxybutanoate + CO2 (R08648, EC 2.2.1.6). Catalysed by acetolactate synthase I/II/III large subunit: ilvB, ilvI, ilvG; acetolactate synthase I/III small subunit: ilvN; acetolactate synthase II small subunit: ilvM.
(7) (S)-2-Aceto-2-hydroxybutanoate <=> (R)-3-Hydroxy-3-methyl-2-oxopentanoate (R05069, EC 1.1.1.86). Catalysed by ketol-acid reductoisomerase: ilvC.
(8) (R)-3-Hydroxy-3-methyl-2-oxopentanoate <=> (R)-2,3-Dihydroxy-3-methylpentanoate. (R)-2,3-Dihydroxy-3-methylpentanoate + NADP+ <=> (R)-3-Hydroxy-3-methyl-2-oxopentanoate + NADPH + H+ (R05068, EC 1.1.1.86). Catalysed by ketol-acid reductoisomerase: ilvC.
(9) (R)-2,3-Dihydroxy-3-methylpentanoate <=> (S)-3-Methyl-2-oxopentanoic acid. (R)-2,3-Dihydroxy-3-methylpentanoate <=> (S)-3-Methyl-2-oxopentanoic acid + H2O (R05070, EC 4.2.1.9). Catalysed by dihydroxy-acid dehydratase: ilvD.
(10) (S)-3-Methyl-2-oxopentanoic acid <=> L-Isoleucine. L-Isoleucine + 2-Oxoglutarate <=> (S)-3-Methyl-2-oxopentanoic acid + L-Glutamate (R02199, EC 2.6.1.42). Catalysed by branched-chain amino acid aminotransferase: P0H77_22100.

[Reaction sequence 3]
(1) 5-Phospho-alpha-D-ribose 1-diphosphate <=> 1-(5-Phospho-D-ribosyl)-ATP. 1-(5-Phospho-D-ribosyl)-ATP + Diphosphate <=> ATP + 5-Phospho-alpha-D-ribose 1-diphosphate (R01071, EC 2.4.2.17). Catalysed by ATP phosphoribosyltransferase: hisG (P0H77_13660).
(2) 1-(5-Phospho-D-ribosyl)-ATP <=> Phosphoribosyl-AMP. 1-(5-Phospho-D-ribosyl)-ATP + H2O <=> Phosphoribosyl-AMP + Diphosphate (R04035, EC 3.6.1.31). Catalysed by phosphoribosyl-AMP cyclohydrolase / phosphoribosyl-ATP pyrophosphohydrolase: hisIE (P0H77_13695).
(3) Phosphoribosyl-AMP <=> 5-(5-Phospho-D-ribosylaminoformimino)-1-(5-phosphoribosyl)-imidazole-4-carboxamide. Phosphoribosyl-AMP + H2O <=> 5-(5-Phospho-D-ribosylaminoformimino)-1-(5-phosphoribosyl)-imidazole-4-carboxamide (R04037, EC 3.5.4.19). Catalysed by phosphoribosyl-AMP cyclohydrolase / phosphoribosyl-ATP pyrophosphohydrolase: hisIE.
(4) 5-(5-Phospho-D-ribosylaminoformimino)-1-(5-phosphoribosyl)-imidazole-4-carboxamide <=> N-(5'-Phospho-D-1'-ribulosylformimino)-5-amino-1-(5''-phospho-D-ribosyl)-4-imidazolecarboxamide (R04640, EC 5.3.1.16). Catalysed by phosphoribosylformimino-5-aminoimidazole carboxamide ribotide isomerase: hisA (P0H77_13685).
(5) N-(5'-Phospho-D-1'-ribulosylformimino)-5-amino-1-(5''-phospho-D-ribosyl)-4-imidazolecarboxamide <=> D-erythro-1-(Imidazol-4-yl)glycerol 3-phosphate. N-(5'-Phospho-D-1'-ribulosylformimino)-5-amino-1-(5''-phospho-D-ribosyl)-4-imidazolecarboxamide + L-Glutamine <=> D-erythro-1-(Imidazol-4-yl)glycerol 3-phosphate + 1-(5'-Phosphoribosyl)-5-amino-4-imidazolecarboxamide + L-Glutamate (R04558, EC 4.3.2.10). Catalysed by imidazole glycerol-phosphate synthase subunit HisF: hisF (P0H77_13690); imidazole glycerol-phosphate synthase subunit HisH: hisH (P0H77_13680).
(6) D-erythro-1-(Imidazol-4-yl)glycerol 3-phosphate <=> 3-(Imidazol-4-yl)-2-oxopropyl phosphate. D-erythro-1-(Imidazol-4-yl)glycerol 3-phosphate <=> 3-(Imidazol-4-yl)-2-oxopropyl phosphate + H2O (R03457, EC 4.2.1.19). Catalysed by imidazoleglycerol-phosphate dehydratase / histidinol-phosphatase: hisB (P0H77_13675).
(7) 3-(Imidazol-4-yl)-2-oxopropyl phosphate <=> L-Histidinol phosphate. L-Histidinol phosphate + 2-Oxoglutarate <=> 3-(Imidazol-4-yl)-2-oxopropyl phosphate + L-Glutamate (R03243, EC 2.6.1.9). Catalysed by histidinol-phosphate aminotransferase: hisC (P0H77_13670).
(8) L-Histidinol phosphate <=> L-Histidinol. L-Histidinol phosphate + H2O <=> L-Histidinol + Orthophosphate (R03013, EC 3.1.3.15). Catalysed by imidazoleglycerol-phosphate dehydratase / histidinol-phosphatase: hisB.
(9) L-Histidinol <=> L-Histidinal. L-Histidinol + NAD+ <=> L-Histidinal + NADH + H+ (R03012, EC 1.1.1.23). Catalysed by histidinol dehydrogenase: hisD (P0H77_13665).
(10) L-Histidinal <=> L-Histidine. L-Histidinal + H2O + NAD+ <=> L-Histidine + NADH + H+ (R01163, EC 1.1.1.23). Catalysed by histidinol dehydrogenase: hisD.

[Reaction sequence 4]
(1) GTP <=> 2,5-Diamino-6-(5-phospho-D-ribosylamino)pyrimidin-4(3H)-one. GTP + 4 H2O <=> Formate + 2,5-Diamino-6-(5-phospho-D-ribosylamino)pyrimidin-4(3H)-one + 2 Orthophosphate (R00425, EC 3.5.4.25). Catalysed by GTP cyclohydrolase II: ribA (P0H77_10115).
(2) 2,5-Diamino-6-(5-phospho-D-ribosylamino)pyrimidin-4(3H)-one <=> 5-Amino-6-(5'-phosphoribosylamino)uracil. 2,5-Diamino-6-(5-phospho-D-ribosylamino)pyrimidin-4(3H)-one + H2O <=> 5-Amino-6-(5'-phosphoribosylamino)uracil + Ammonia (R03459, EC 3.5.4.26). Catalysed by diaminohydroxyphosphoribosylaminopyrimidine deaminase / 5-amino-6-(5-phosphoribosylamino)uracil reductase: ribD (P0H77_05950).
(3) 5-Amino-6-(5'-phosphoribosylamino)uracil <=> 5-Amino-6-(5'-phospho-D-ribitylamino)uracil. 5-Amino-6-(5'-phospho-D-ribitylamino)uracil + NADP+ <=> 5-Amino-6-(5'-phosphoribosylamino)uracil + NADPH + H+ (R03458, EC 1.1.1.193). Catalysed by diaminohydroxyphosphoribosylaminopyrimidine deaminase / 5-amino-6-(5-phosphoribosylamino)uracil reductase: ribD.
(4) 5-Amino-6-(5'-phospho-D-ribitylamino)uracil <=> 5-Amino-6-(1-D-ribitylamino)uracil. 5-Amino-6-(5'-phospho-D-ribitylamino)uracil + H2O <=> 5-Amino-6-(1-D-ribitylamino)uracil + Orthophosphate (R07280, EC 3.1.3.104). Catalysed by FMN hydrolase / 5-amino-6-(5-phospho-D-ribitylamino)uracil phosphatase: P0H77_08335; FMN hydrolase / 5-amino-6-(5-phospho-D-ribitylamino)uracil phosphatase: yigB (P0H77_21850).
(5) New starting compound: D-Ribulose 5-phosphate <=> L-3,4-Dihydroxybutan-2-one 4-phosphate. D-Ribulose 5-phosphate <=> L-3,4-Dihydroxybutan-2-one 4-phosphate + Formate (R07281, EC 4.1.99.12). Catalysed by 3,4-dihydroxy 2-butanone 4-phosphate synthase: ribB (P0H77_19150).
(6) 5-Amino-6-(1-D-ribitylamino)uracil + L-3,4-Dihydroxybutan-2-one 4-phosphate <=> 6,7-Dimethyl-8-(D-ribityl)lumazine. 5-Amino-6-(1-D-ribitylamino)uracil + L-3,4-Dihydroxybutan-2-one 4-phosphate <=> 6,7-Dimethyl-8-(D-ribityl)lumazine + 2 H2O + Orthophosphate (R04457, EC 2.5.1.78). Catalysed by 6,7-dimethyl-8-ribityllumazine synthase: ribE (P0H77_05955).
(7) 6,7-Dimethyl-8-(D-ribityl)lumazine <=> Riboflavin. 2 6,7-Dimethyl-8-(D-ribityl)lumazine <=> Riboflavin + 5-Amino-6-(1-D-ribitylamino)uracil (R00066, EC 2.5.1.9). Catalysed by riboflavin synthase: P0H77_11825.
(8) Riboflavin <=> FMN. ATP + Riboflavin <=> ADP + FMN (R00549, EC 2.7.1.26). Catalysed by riboflavin kinase / FMN adenylyltransferase: ribF (P0H77_04270).
(9) FMN <=> FAD. ATP + FMN <=> Diphosphate + FAD (R00161, EC 2.7.7.2). Catalysed by riboflavin kinase / FMN adenylyltransferase: ribF.

[Reaction sequence 5]
(1) Chorismate <=> 4-Hydroxybenzoate. 4-Hydroxybenzoate + Pyruvate <=> Chorismate (R01302, EC 4.1.3.40). Catalysed by chorismate lyase: ubiC (P0H77_21190).
(2) 4-Hydroxybenzoate + all-trans-Polyprenyl diphosphate <=> 4-Hydroxy-3-polyprenylbenzoate. all-trans-Polyprenyl diphosphate + 4-Hydroxybenzoate <=> 4-Hydroxy-3-polyprenylbenzoate + Diphosphate (R05000, EC 2.5.1.39). Catalysed by 4-hydroxybenzoate polyprenyltransferase: ubiA (P0H77_21185).
(3) 4-Hydroxy-3-polyprenylbenzoate <=> 2-Polyprenylphenol. 2-Polyprenylphenol + CO2 <=> 4-Hydroxy-3-polyprenylbenzoate (R04985, EC 4.1.1.98). Catalysed by 4-hydroxy-3-polyprenylbenzoate decarboxylase: ubiD (P0H77_21710); flavin prenyltransferase: P0H77_15010, P0H77_17725.
(4) 2-Polyprenylphenol <=> 2-Polyprenyl-6-hydroxyphenol. 2-Polyprenylphenol + NADPH + H+ + Oxygen <=> 2-Polyprenyl-6-hydroxyphenol + NADP+ + H2O (R08768, EC 1.14.13.240). Catalysed by 2-polyprenylphenol 6-hydroxylase: ubiI (P0H77_17820).
(5) 2-Polyprenyl-6-hydroxyphenol <=> 2-Polyprenyl-6-methoxyphenol. 2-Polyprenyl-6-hydroxyphenol + S-Adenosyl-L-methionine <=> 2-Polyprenyl-6-methoxyphenol + S-Adenosyl-L-homocysteine (R08769, EC 2.1.1.222). Catalysed by 2-polyprenyl-6-hydroxyphenyl methylase / 3-demethylubiquinone-9 3-methyltransferase: ubiG (P0H77_14645).
(6) 2-Polyprenyl-6-methoxyphenol <=> 2-Methoxy-6-all-trans-polyprenyl-1,4-benzoquinol. 2-Polyprenyl-6-methoxyphenol + Oxygen <=> 2-Methoxy-6-all-trans-polyprenyl-1,4-benzoquinol + H2O (R12658, EC 1.14.13.-). Catalysed by 2-octaprenyl-6-methoxyphenol hydroxylase: ubiH (P0H77_17825).
(7) 2-Methoxy-6-all-trans-polyprenyl-1,4-benzoquinol <=> 5-Methoxy-2-methyl-3-(all-trans-polyprenyl)benzene-1,4-diol. S-Adenosyl-L-methionine + 2-Methoxy-6-all-trans-polyprenyl-1,4-benzoquinol <=> S-Adenosyl-L-homocysteine + 5-Methoxy-2-methyl-3-(all-trans-polyprenyl)benzene-1,4-diol (R09737, EC 2.1.1.201). Catalysed by demethylmenaquinone methyltransferase / 2-methoxy-6-polyprenyl-1,4-benzoquinol methylase: ubiE (P0H77_21750).
(8) 5-Methoxy-2-methyl-3-(all-trans-polyprenyl)benzene-1,4-diol <=> 3-Demethylubiquinol. 5-Methoxy-2-methyl-3-(all-trans-polyprenyl)benzene-1,4-diol + Reduced acceptor + Oxygen <=> 3-Demethylubiquinol + Acceptor + H2O (R12067, EC 1.14.99.60). Catalysed by 3-demethoxyubiquinol 3-hydroxylase: ubiF (P0H77_07420).
(9) 3-Demethylubiquinol <=> Ubiquinol. S-Adenosyl-L-methionine + 3-Demethylubiquinol <=> S-Adenosyl-L-homocysteine + Ubiquinol (R12657, EC 2.1.1.64). Catalysed by 2-polyprenyl-6-hydroxyphenyl methylase / 3-demethylubiquinone-9 3-methyltransferase: ubiG.

[Reaction sequence 6]
(1) D-Glyceraldehyde 3-phosphate + Pyruvate <=> 1-Deoxy-D-xylulose 5-phosphate. Pyruvate + D-Glyceraldehyde 3-phosphate <=> 1-Deoxy-D-xylulose 5-phosphate + CO2 (R05636, EC 2.2.1.7). Catalysed by 1-deoxy-D-xylulose-5-phosphate synthase: dxs (P0H77_05975).
(2) 1-Deoxy-D-xylulose 5-phosphate <=> 2-C-Methyl-D-erythritol 4-phosphate. 2-C-Methyl-D-erythritol 4-phosphate + NADP+ <=> 1-Deoxy-D-xylulose 5-phosphate + NADPH + H+ (R05688, EC 1.1.1.267). Catalysed by 1-deoxy-D-xylulose-5-phosphate reductoisomerase: ispC (P0H77_05070).
(3) 2-C-Methyl-D-erythritol 4-phosphate <=> 4-(Cytidine 5'-diphospho)-2-C-methyl-D-erythritol. 2-C-Methyl-D-erythritol 4-phosphate + CTP <=> 4-(Cytidine 5'-diphospho)-2-C-methyl-D-erythritol + Diphosphate (R05633, EC 2.7.7.60). Catalysed by 2-C-methyl-D-erythritol 4-phosphate cytidylyltransferase: ispD (P0H77_17135).
(4) 4-(Cytidine 5'-diphospho)-2-C-methyl-D-erythritol <=> 2-Phospho-4-(cytidine 5'-diphospho)-2-C-methyl-D-erythritol. 4-(Cytidine 5'-diphospho)-2-C-methyl-D-erythritol + ATP <=> 2-Phospho-4-(cytidine 5'-diphospho)-2-C-methyl-D-erythritol + ADP (R05634, EC 2.7.1.148). Catalysed by 4-diphosphocytidyl-2-C-methyl-D-erythritol kinase: ispE (P0H77_12305).
(5) 2-Phospho-4-(cytidine 5'-diphospho)-2-C-methyl-D-erythritol <=> 2-C-Methyl-D-erythritol 2,4-cyclodiphosphate. 2-Phospho-4-(cytidine 5'-diphospho)-2-C-methyl-D-erythritol <=> 2-C-Methyl-D-erythritol 2,4-cyclodiphosphate + CMP (R05637, EC 4.6.1.12). Catalysed by 2-C-methyl-D-erythritol 2,4-cyclodiphosphate synthase: ispF (P0H77_17130).
(6) 2-C-Methyl-D-erythritol 2,4-cyclodiphosphate <=> 1-Hydroxy-2-methyl-2-butenyl 4-diphosphate. 2-C-Methyl-D-erythritol 2,4-cyclodiphosphate + 2 Reduced ferredoxin <=> 1-Hydroxy-2-methyl-2-butenyl 4-diphosphate + H2O + 2 Oxidized ferredoxin (R08689, EC 1.17.7.1). Catalysed by (E)-4-hydroxy-3-methylbut-2-enyl-diphosphate synthase: ispG (P0H77_15760). Alternatively: 1-Hydroxy-2-methyl-2-butenyl 4-diphosphate + H2O + Oxidized flavodoxin <=> 2-C-Methyl-D-erythritol 2,4-cyclodiphosphate + Reduced flavodoxin (R10859, EC 1.17.7.3). Catalysed by (E)-4-hydroxy-3-methylbut-2-enyl-diphosphate synthase: ispG.
(7) 1-Hydroxy-2-methyl-2-butenyl 4-diphosphate <=> Isopentenyl diphosphate. 1-Hydroxy-2-methyl-2-butenyl 4-diphosphate + 2 Reduced ferredoxin + 2 H+ <=> Isopentenyl diphosphate + 2 Oxidized ferredoxin + H2O (R05884, EC 1.17.7.4). Catalysed by 4-hydroxy-3-methylbut-2-en-1-yl diphosphate reductase: ispH (P0H77_04295).
(8) Isopentenyl diphosphate <=> Dimethylallyl diphosphate (R01123, EC 5.3.3.2). Catalysed by isopentenyl-diphosphate Delta-isomerase: fni (P0H77_05605), idi (P0H77_17735).

[Reaction sequence 7]
(1) L-Glutamyl-tRNA(Glu) <=> (S)-4-Amino-5-oxopentanoate. Reaction R04109 (hemA), as in step 2 of reaction sequence 1.
(2) (S)-4-Amino-5-oxopentanoate <=> 5-Aminolevulinate. Reaction R02272 (hemL), as in step 3 of reaction sequence 1.
(3) 5-Aminolevulinate <=> Porphobilinogen. Reaction R00036 (hemB), as in step 4 of reaction sequence 1.
(4) Porphobilinogen <=> Hydroxymethylbilane. Reaction R00084 (hemC), as in step 5 of reaction sequence 1.
(5) Hydroxymethylbilane <=> Uroporphyrinogen III. Reaction R03165 (hemD), as in step 6 of reaction sequence 1.
(6) Uroporphyrinogen III <=> Precorrin 2. 2 S-Adenosyl-L-methionine + Uroporphyrinogen III <=> 2 S-Adenosyl-L-homocysteine + Precorrin 2 (R03194, EC 2.1.1.107). Catalysed by uroporphyrin-III C-methyltransferase / precorrin-2 dehydrogenase / sirohydrochlorin ferrochelatase: cysG (P0H77_02170), cysG (P0H77_17165); uroporphyrin-III C-methyltransferase: hemX (P0H77_21895).
(7) Precorrin 2 <=> Sirohydrochlorin. Precorrin 2 + NAD+ <=> Sirohydrochlorin + NADH + H+ (R03947, EC 1.3.1.76). Catalysed by uroporphyrin-III C-methyltransferase / precorrin-2 dehydrogenase / sirohydrochlorin ferrochelatase: cysG.
(8) Sirohydrochlorin <=> Siroheme. Siroheme + 2 H+ <=> Fe2+ + Sirohydrochlorin (R02864, EC 4.99.1.4). Catalysed by uroporphyrin-III C-methyltransferase / precorrin-2 dehydrogenase / sirohydrochlorin ferrochelatase: cysG.

[Reaction sequence 8]
(1) Chorismate <=> 4-Hydroxybenzoate. Reaction R01302 (ubiC), as in step 1 of reaction sequence 5.
(2) 4-Hydroxybenzoate + all-trans-Polyprenyl diphosphate <=> 4-Hydroxy-3-polyprenylbenzoate. Reaction R05000 (ubiA), as in step 2 of reaction sequence 5.
(3) 4-Hydroxy-3-polyprenylbenzoate <=> 2-Polyprenylphenol. Reaction R04985 (ubiD, P0H77_15010, P0H77_17725), as in step 3 of reaction sequence 5.
(4) 2-Polyprenylphenol <=> 2-Polyprenyl-6-hydroxyphenol. 2-Polyprenylphenol + Prephenate + Acceptor <=> 2-Polyprenyl-6-hydroxyphenol + Phenylpyruvate + CO2 + Reduced acceptor (R13439, EC 1.97.1.15). Catalysed by 2-(all-trans-polyprenyl)phenol 6-hydroxylase (prephenate) UbiU: P0H77_19970; 2-(all-trans-polyprenyl)phenol 6-hydroxylase (prephenate) UbiV: P0H77_19975.
(5) 2-Polyprenyl-6-hydroxyphenol <=> 2-Polyprenyl-6-methoxyphenol. Reaction R08769 (ubiG), as in step 5 of reaction sequence 5.
(6) 2-Polyprenyl-6-methoxyphenol <=> 2-Methoxy-6-all-trans-polyprenyl-1,4-benzoquinol. 2-Polyprenyl-6-methoxyphenol + Prephenate + Acceptor <=> 2-Methoxy-6-all-trans-polyprenyl-1,4-benzoquinol + Phenylpyruvate + CO2 + Reduced acceptor (R13440, EC 1.97.1.15). Catalysed by 2-(all-trans-polyprenyl)phenol 6-hydroxylase (prephenate) UbiU: P0H77_19970; 2-(all-trans-polyprenyl)phenol 6-hydroxylase (prephenate) UbiV: P0H77_19975.
(7) 2-Methoxy-6-all-trans-polyprenyl-1,4-benzoquinol <=> 5-Methoxy-2-methyl-3-(all-trans-polyprenyl)benzene-1,4-diol. Reaction R09737 (ubiE), as in step 7 of reaction sequence 5.
(8) 5-Methoxy-2-methyl-3-(all-trans-polyprenyl)benzene-1,4-diol <=> 3-Demethylubiquinol. 5-Methoxy-2-methyl-3-(all-trans-polyprenyl)benzene-1,4-diol + Prephenate + Acceptor <=> 3-Demethylubiquinol + Phenylpyruvate + CO2 + Reduced acceptor (R13441, EC 1.97.1.15). Catalysed by 2-(all-trans-polyprenyl)phenol 6-hydroxylase (prephenate) UbiU: P0H77_19970; 2-(all-trans-polyprenyl)phenol 6-hydroxylase (prephenate) UbiV: P0H77_19975.
(9) 3-Demethylubiquinol <=> Ubiquinol. Reaction R12657 (ubiG), as in step 9 of reaction sequence 5.

[Reaction sequence 9]
(1) Phosphoenolpyruvate + D-Erythrose 4-phosphate <=> 2-Dehydro-3-deoxy-D-arabino-heptonate 7-phosphate. Phosphoenolpyruvate + D-Erythrose 4-phosphate + H2O <=> 2-Dehydro-3-deoxy-D-arabino-heptonate 7-phosphate + Orthophosphate (R01826, EC 2.5.1.54). Catalysed by 3-deoxy-7-phosphoheptulonate synthase: aroG (P0H77_07805), aroH (P0H77_11935), aroF (P0H77_16190).
(2) 2-Dehydro-3-deoxy-D-arabino-heptonate 7-phosphate <=> 3-Dehydroquinate. 2-Dehydro-3-deoxy-D-arabino-heptonate 7-phosphate <=> 3-Dehydroquinate + Orthophosphate (R03083, EC 4.2.3.4). Catalysed by 3-dehydroquinate synthase: aroB (P0H77_02055).
(3) 3-Dehydroquinate <=> 3-Dehydroshikimate. 3-Dehydroquinate <=> 3-Dehydroshikimate + H2O (R03084, EC 4.2.1.10). Catalysed by 3-dehydroquinate dehydratase I: aroD (P0H77_04500); 3-dehydroquinate dehydratase II: P0H77_17060.
(4) 3-Dehydroshikimate <=> Shikimate. Shikimate + NADP+ <=> 3-Dehydroshikimate + NADPH + H+ (R02413, EC 1.1.1.25). Catalysed by shikimate dehydrogenase: aroE (P0H77_02595).
(5) Shikimate <=> Shikimate 3-phosphate. ATP + Shikimate <=> ADP + Shikimate 3-phosphate (R02412, EC 2.7.1.71). Catalysed by shikimate kinase: aroK (P0H77_02050), aroL (P0H77_05800).
(6) Shikimate 3-phosphate <=> 5-O-(1-Carboxyvinyl)-3-phosphoshikimate. Phosphoenolpyruvate + Shikimate 3-phosphate <=> Orthophosphate + 5-O-(1-Carboxyvinyl)-3-phosphoshikimate (R03460, EC 2.5.1.19). Catalysed by 3-phosphoshikimate 1-carboxyvinyltransferase: aroA (P0H77_08645).
(7) 5-O-(1-Carboxyvinyl)-3-phosphoshikimate <=> Chorismate. 5-O-(1-Carboxyvinyl)-3-phosphoshikimate <=> Chorismate + Orthophosphate (R01714, EC 4.2.3.5). Catalysed by chorismate synthase: aroC (P0H77_15145).

[Reaction sequence 10]
(1) Chorismate <=> Anthranilate. Chorismate + Ammonia <=> Anthranilate + Pyruvate + H2O (R00985, EC 4.1.3.27). Catalysed by anthranilate synthase component I: P0H77_10050; anthranilate synthase/phosphoribosyltransferase: trpD (P0H77_10045). Alternatively: Chorismate + L-Glutamine <=> Anthranilate + Pyruvate + L-Glutamate (R00986, EC 4.1.3.27). Catalysed by anthranilate synthase component I: P0H77_10050; anthranilate synthase/phosphoribosyltransferase: trpD.
(2) Anthranilate <=> N-(5-Phospho-D-ribosyl)anthranilate. N-(5-Phospho-D-ribosyl)anthranilate + Diphosphate <=> Anthranilate + 5-Phospho-alpha-D-ribose 1-diphosphate (R01073, EC 2.4.2.18). Catalysed by anthranilate synthase/phosphoribosyltransferase: trpD.
(3) N-(5-Phospho-D-ribosyl)anthranilate <=> 1-(2-Carboxyphenylamino)-1-deoxy-D-ribulose 5-phosphate (R03509, EC 5.3.1.24). Catalysed by indole-3-glycerol phosphate synthase / phosphoribosylanthranilate isomerase: trpCF (P0H77_10040).
(4) 1-(2-Carboxyphenylamino)-1-deoxy-D-ribulose 5-phosphate <=> Indoleglycerol phosphate. 1-(2-Carboxyphenylamino)-1-deoxy-D-ribulose 5-phosphate <=> Indoleglycerol phosphate + CO2 + H2O (R03508, EC 4.1.1.48). Catalysed by indole-3-glycerol phosphate synthase / phosphoribosylanthranilate isomerase: trpCF.
(5) Indoleglycerol phosphate <=> L-Tryptophan. L-Serine + Indoleglycerol phosphate <=> L-Tryptophan + D-Glyceraldehyde 3-phosphate + H2O (R02722, EC 4.2.1.20). Catalysed by tryptophan synthase alpha chain: trpA (P0H77_10030); tryptophan synthase beta chain: trpB (P0H77_10035).

[Reaction sequence 11]
(1) Acetyl-CoA + Oxaloacetate <=> Citrate. Citrate + CoA <=> Acetyl-CoA + H2O + Oxaloacetate (R00351, EC 2.3.3.1). Catalysed by citrate synthase: P0H77_07645.
(2) Citrate <=> cis-Aconitate. Citrate <=> cis-Aconitate + H2O (R01325, EC 4.2.1.3). Catalysed by aconitate hydratase: acnA (P0H77_10110); aconitate hydratase 2 / 2-methylisocitrate dehydratase: acnB (P0H77_04770).
(3) cis-Aconitate <=> Isocitrate. Isocitrate <=> cis-Aconitate + H2O (R01900, EC 4.2.1.3). Catalysed by aconitate hydratase: acnA; aconitate hydratase 2 / 2-methylisocitrate dehydratase: acnB.
(4) Isocitrate <=> Glyoxylate. Isocitrate <=> Succinate + Glyoxylate (R00479, EC 4.1.3.1). Catalysed by isocitrate/methylisocitrate lyase: aceA (P0H77_21405).
(5) Acetyl-CoA + Glyoxylate <=> (S)-Malate. (S)-Malate + CoA <=> Acetyl-CoA + H2O + Glyoxylate (R00472, EC 2.3.3.9). Catalysed by malate synthase: aceB (P0H77_21410).
(6) (S)-Malate <=> Oxaloacetate. (S)-Malate + NAD+ <=> Oxaloacetate + NADH + H+ (R00342, EC 1.1.1.37). Catalysed by malate dehydrogenase: mdh (P0H77_02835).

[Reaction sequence 12]
(1) L-Aspartate <=> 4-Phospho-L-aspartate. ATP + L-Aspartate <=> ADP + 4-Phospho-L-aspartate (R00480, EC 2.7.2.4). Catalysed by aspartate kinase: lysC (P0H77_21290); bifunctional aspartokinase / homoserine dehydrogenase 1: thrA (P0H77_04095); bifunctional aspartokinase / homoserine dehydrogenase 2: metL (P0H77_22290).
(2) 4-Phospho-L-aspartate <=> L-Aspartate 4-semialdehyde. L-Aspartate 4-semialdehyde + Orthophosphate + NADP+ <=> 4-Phospho-L-aspartate + NADPH + H+ (R02291, EC 1.2.1.11). Catalysed by aspartate-semialdehyde dehydrogenase: asd (P0H77_01845).
(3) L-Aspartate 4-semialdehyde <=> L-Homoserine. L-Homoserine + NAD+ <=> L-Aspartate 4-semialdehyde + NADH + H+ (R01773, EC 1.1.1.3). Catalysed by bifunctional aspartokinase / homoserine dehydrogenase 1: thrA; bifunctional aspartokinase / homoserine dehydrogenase 2: metL. Alternatively: L-Homoserine + NADP+ <=> L-Aspartate 4-semialdehyde + NADPH + H+ (R01775, EC 1.1.1.3). Catalysed by bifunctional aspartokinase / homoserine dehydrogenase 1: thrA; bifunctional aspartokinase / homoserine dehydrogenase 2: metL.
(4) L-Homoserine <=> O-Phospho-L-homoserine. ATP + L-Homoserine <=> ADP + O-Phospho-L-homoserine (R01771, EC 2.7.1.39). Catalysed by homoserine kinase: thrB (P0H77_04100).
(5) O-Phospho-L-homoserine <=> L-Threonine. O-Phospho-L-homoserine + H2O <=> L-Threonine + Orthophosphate (R01466, EC 4.2.3.1). Catalysed by threonine synthase: thrC (P0H77_04105).

[Reaction sequence 13 (genes listed for only part of it)]
(1) Geranylgeranyl diphosphate <=> Prephytoene diphosphate. 2 Geranylgeranyl diphosphate <=> Diphosphate + Prephytoene diphosphate (R02065, EC 2.5.1.32). Catalysed by 15-cis-phytoene synthase: P0H77_05625.
(2) Prephytoene diphosphate <=> 15-cis-Phytoene. Prephytoene diphosphate <=> Diphosphate + 15-cis-Phytoene (R04218, EC 2.5.1.32). Catalysed by 15-cis-phytoene synthase: P0H77_05625.
(3) 15-cis-Phytoene <=> 15,9'-dicis-Phytofluene. Reaction R09653. No gene is listed for this step.
(4) 15,9'-dicis-Phytofluene <=> 9,15,9'-tricis-zeta-Carotene. Reaction R09654. No gene is listed for this step.
(5) 9,15,9'-tricis-zeta-Carotene <=> 9,9'-dicis-zeta-Carotene. Reaction R09655. No gene is listed for this step.
(6) 9,9'-dicis-zeta-Carotene <=> 7,9,9'-tricis-Neurosporene. Reaction R09656. No gene is listed for this step.
(7) 7,9,9'-tricis-Neurosporene <=> 7,9,7',9'-tetracis-Lycopene. Reaction R09658. No gene is listed for this step.
(8) 7,9,7',9'-tetracis-Lycopene <=> Lycopene. Reaction R07512. No gene is listed for this step.
(9) From the product of step 2: 15-cis-Phytoene <=> all-trans-Phytofluene. 15-cis-Phytoene + Acceptor <=> all-trans-Phytofluene + Reduced acceptor (R09692, EC 1.3.99.28, 1.3.99.29, 1.3.99.31). Catalysed by phytoene desaturase: P0H77_05620.
(10) all-trans-Phytofluene <=> all-trans-zeta-Carotene. all-trans-Phytofluene + Acceptor <=> all-trans-zeta-Carotene + Reduced acceptor (R04787, EC 1.3.99.28, 1.3.99.29, 1.3.99.31). Catalysed by phytoene desaturase: P0H77_05620.
(11) all-trans-zeta-Carotene <=> all-trans-Neurosporene. all-trans-zeta-Carotene + Reduced acceptor + Oxygen <=> all-trans-Neurosporene + 2 H2O + Acceptor (R04798, EC 1.3.99.26, 1.3.99.28, 1.3.99.31). Catalysed by phytoene desaturase: P0H77_05620.
(12) all-trans-Neurosporene <=> Lycopene. all-trans-Neurosporene + Reduced acceptor + Oxygen <=> Lycopene + Acceptor + 2 H2O (R04800, EC 1.3.99.26, 1.3.99.31). Catalysed by phytoene desaturase: P0H77_05620.

[Reaction sequence 14]
(1) L-Valine <=> 3-Methyl-2-oxobutanoic acid. Reaction R01214 (P0H77_22100), as in step 5 of reaction sequence 2.
(2) 3-Methyl-2-oxobutanoic acid <=> 2-Dehydropantoate. 5,10-Methylenetetrahydrofolate + 3-Methyl-2-oxobutanoic acid + H2O <=> Tetrahydrofolate + 2-Dehydropantoate (R01226, EC 2.1.2.11). Catalysed by 3-methyl-2-oxobutanoate hydroxymethyltransferase: panB (P0H77_04910).
(3) 2-Dehydropantoate <=> (R)-Pantoate. (R)-Pantoate + NADP+ <=> 2-Dehydropantoate + NADPH + H+ (R02472, EC 1.1.1.169). Catalysed by 2-dehydropantoate 2-reductase: panE (P0H77_06015), P0H77_06400.
(4) New starting compound: L-Aspartate <=> beta-Alanine. L-Aspartate <=> beta-Alanine + CO2 (R00489, EC 4.1.1.11). Catalysed by aspartate 1-decarboxylase: panD (P0H77_04895).
(5) (R)-Pantoate + beta-Alanine <=> Pantothenate. ATP + (R)-Pantoate + beta-Alanine <=> AMP + Diphosphate + Pantothenate (R02473, EC 6.3.2.1). Catalysed by pantoate--beta-alanine ligase: panC (P0H77_04905).

[Reaction sequence 15]
(1) 3-Methyl-2-oxobutanoic acid + Acetyl-CoA <=> alpha-Isopropylmalate. alpha-Isopropylmalate + CoA <=> Acetyl-CoA + 3-Methyl-2-oxobutanoic acid + H2O (R01213, EC 2.3.3.13). Catalysed by 2-isopropylmalate synthase: leuA (P0H77_04525).
(2) alpha-Isopropylmalate <=> (2R,3S)-3-Isopropylmalate. alpha-Isopropylmalate <=> 2-Isopropylmaleate + H2O (R03968, EC 4.2.1.33). Catalysed by 3-isopropylmalate/(R)-2-methylmalate dehydratase large subunit: leuC (P0H77_04515); 3-isopropylmalate/(R)-2-methylmalate dehydratase small subunit: leuD (P0H77_04510). Then: (2R,3S)-3-Isopropylmalate <=> 2-Isopropylmaleate + H2O (R04001, EC 4.2.1.33). Catalysed by 3-isopropylmalate/(R)-2-methylmalate dehydratase large subunit: leuC; 3-isopropylmalate/(R)-2-methylmalate dehydratase small subunit: leuD.
(3) (2R,3S)-3-Isopropylmalate => 4-Methyl-2-oxopentanoate. (2R,3S)-3-Isopropylmalate + NAD+ <=> (2S)-2-Isopropyl-3-oxosuccinate + NADH + H+ (R04426, EC 1.1.1.85). Catalysed by 3-isopropylmalate dehydrogenase: leuB (P0H77_04520). Then: 4-Methyl-2-oxopentanoate + CO2 <=> (2S)-2-Isopropyl-3-oxosuccinate (R01652). Non-enzymatic.

[Reaction sequence 16]
(1) D-Glucose 1-phosphate <=> dTDP-glucose. dTTP + D-Glucose 1-phosphate <=> Diphosphate + dTDP-glucose (R02328, EC 2.7.7.24). Catalysed by glucose-1-phosphate thymidylyltransferase: rfbA (P0H77_13710).

Name of this pathway: Biosynthesis of secondary metabolites - Superficieibacter sp. HKU1
KEGG pathway supe01110
Class: Pathway map
